AGORA2 Helicobacter pylori Hp P 11b: Ubiquinone and other terpenoid-quinone biosynthesis
Organism: Helicobacter pylori Hp P 11b
19 reactions and 8 genes.
Reactions are grouped by the subsystem they have in other AGORA2 strains.

- 2-Demethylmenaquinone 8 + S-Adenosyl-L-methionine <=> S-Adenosyl-L-homocysteine + H+ + Menaquinone 8 in the cytoplasm. S-adenosylmethione:2-demthylmenaquinone methyltransferase (menaquinone 8), encoded by 992106.3.1478.peg.
- chorismate => 3-[(1-Carboxyvinyl)oxy]benzoate + H2O in the cytoplasm. Chorismate dehydratase, encoded by 992106.3.966.peg.
- 3-[(1-Carboxyvinyl)oxy]benzoate + S-Adenosyl-L-methionine + H2O => 6-Amino-6-deoxyfutalosine + Bicarbonate + L-methionine in the cytoplasm. Aminodeoxyfutalosine synthase, encoded by 992106.3.755.peg.
- 6-Amino-6-deoxyfutalosine + H2O => Futalosinate + Ammonium in the cytoplasm. Aminodeoxyfutalosine deaminase, encoded by 992106.3.176.peg.
- Futalosinate + H2O => Dehypoxanthine futalosinate + Hypoxanthine in the cytoplasm. Futalosine hydrolase, encoded by 992106.3.176.peg.
- S-Adenosyl-L-methionine + Dehypoxanthine futalosinate => Cyclic dehypoxanthine futalosine + 5-Deoxyadenosine + H+ + L-methionine in the cytoplasm. Dehypoxanthine futalosine:S-adenosyl-L-methionine oxidoreductase (cyclizing), encoded by 992106.3.757.peg.
- Cyclic dehypoxanthine futalosine => 1,4-dihydroxy-6-naphthoate + D-Glyceraldehyde in the cytoplasm. 1,4-dihydroxy-6-naphthoate synthase (predicted reaction), encoded by 992106.3.241.peg.
- 1,4-dihydroxy-6-naphthoate + H+ + all-trans-Octaprenyl diphosphate => 2-Demethylmenaquinol 8 + CO2 + Diphosphate in the cytoplasm. 1,4-dihydroxy-6-naphthoate octaprenyltransferase (predicted reaction), encoded by 992106.3.825.peg or 992106.3.1566.peg.
- 2-Demethylmenaquinol 8 + S-Adenosyl-L-methionine => S-Adenosyl-L-homocysteine + H+ + Menaquinol 8 in the cytoplasm. S-adenosylmethione:2-demthylmenaquinole methyltransferase (menaquinone 8) (EC 2.1.1.163), no gene assigned.
- 6-Amino-6-deoxyfutalosine + H2O => Adenine + Dehypoxanthine futalosinate + H+ in the cytoplasm. Aminodeoxyfutalosine nucleosidase, encoded by 992106.3.176.peg.
- chorismate => 4-hydroxybenzoate + Pyruvate in the cytoplasm. Chorismate pyruvate lyase (EC 4.1.3.40), no gene assigned.
- 4-hydroxybenzoate + all-trans-Octaprenyl diphosphate => 3-Octaprenyl-4-hydroxybenzoate + Diphosphate in the cytoplasm. Hydroxybenzoate octaprenyltransferase (EC 2.5.1.39), no gene assigned.
- 3-Octaprenyl-4-hydroxybenzoate + H+ => 2-Octaprenylphenol + CO2 in the cytoplasm. Octaprenyl-hydroxybenzoate decarboxylase (EC 4.1.1.-), no gene assigned.
- 2-Octaprenylphenol + 2 ATP + 3 H2O + NAD+ => 2-Octaprenyl-6-hydroxyphenol + 2 ADP + 3 H+ + NADH + 2 phosphate in the cytoplasm. 2-Octaprenylphenol hydroxylase (anaerobic), no gene assigned.
- 2-Octaprenyl-6-hydroxyphenol + S-Adenosyl-L-methionine => 2-Octaprenyl-6-methoxyphenol + S-Adenosyl-L-homocysteine + H+ in the cytoplasm. 2-octaprenyl-6-hydroxyphenol methylase (EC 2.1.1.222, 2.1.1.64), no gene assigned.
- 2-Octaprenyl-6-methoxyphenol + 2 ATP + 3 H2O + NAD+ => 2-Octaprenyl-6-methoxy-1,4-benzoquinol + 2 ADP + 3 H+ + NADH + 2 phosphate in the cytoplasm. 2-octaprenyl-6-methoxyphenol hydroxylase (anaerobic) (EC 1.14.13.-), no gene assigned.
- 2-Octaprenyl-6-methoxy-1,4-benzoquinol + S-Adenosyl-L-methionine => 2-Octaprenyl-3-methyl-6-methoxy- 1,4-benzoquinol + S-Adenosyl-L-homocysteine + H+ in the cytoplasm. 2-Octaprenyl-6-methoxy-benzoquinol methylase (EC 2.1.1.201), no gene assigned.
- 2-Octaprenyl-3-methyl-6-methoxy- 1,4-benzoquinol + 2 ATP + 3 H2O + NAD+ => 2-Octaprenyl-3-methyl-5-hydroxy-6-methoxy-1,4-benzoquinol + 2 ADP + 3 H+ + NADH + 2 phosphate in the cytoplasm. 2-Octaprenyl-3-methyl-6-methoxy-1,4-benzoquinol hydroxylase (anaerobic) (EC 1.14.13.-), no gene assigned.
- 2-Octaprenyl-3-methyl-5-hydroxy-6-methoxy-1,4-benzoquinol + S-Adenosyl-L-methionine => S-Adenosyl-L-homocysteine + H+ + Ubiquinol-8 in the cytoplasm. 3-Dimethylubiquinonol 3-methyltransferase (EC 2.1.1.64), no gene assigned.